One subsystem of Rhodosporidium toruloides-GEM_v1.3.0 (ranaabarghout/kinGEMs), a genome-scale metabolic model of Rhodotorula toruloides NP11: 7 reactions and 2 genes.
The model file names no subsystems; reactions are grouped by the subsystem or pathway that their identifiers have in BiGG, VMH, KEGG or MetaCyc, so a group may be only a fragment of its pathway.

- geranylgeranyl diphosphate -> 15-cis-phytoene + diphosphate in the cytoplasm. phytoene synthase (EC 2.5.1.32), encoded by RHTO_04605.
- 15-cis-phytoene + 3 NAD -> neurosporene + 3 H+ + 3 NADH in the cytoplasm. phytoene dehydrogenase (EC 1.3.99.28), encoded by RHTO_04602.
- neurosporene + H+ + NADH + oxygen -> lycopene + 2 H2O + NAD in the cytoplasm. phytoene dehydrogenase (EC 1.3.99.31), encoded by RHTO_04602.
- lycopene -> gamma-carotene in the cytoplasm. phytoene synthase (EC 5.5.1.19), encoded by RHTO_04605.
- gamma-carotene -> beta-carotene in the cytoplasm. phytoene synthase (EC 5.5.1.19), encoded by RHTO_04605.
- gamma-carotene -> torulene in the cytoplasm. phytoene synthase, encoded by RHTO_04605.
- torulene + oxygen -> torularhodin in the cytoplasm. torularhodin synthase, no gene assigned.

Subsystem: Caretonoid metabolism